Chloroalkane and chloroalkene degradation in Kamptonema formosum PCC 6407
Subsystem of Oscillatoria_formosa_PCC_6407_net_KBase_model (jackmeersman/ComputationalBiologyResearch), a genome-scale metabolic model of Kamptonema formosum PCC 6407. It holds 3 reactions and 47 genes.
The model file names no subsystems; reactions are grouped by the subsystem or pathway that their identifiers have in BiGG, VMH, KEGG or MetaCyc, so a group may be only a fragment of its pathway.

1. trans-3-Chloro-2-propene-1-ol:NAD+ oxidoreductase, EC 1.1.1.1
   NAD + trans-3-Chloro-2-propene-1-ol <-> NADH + H+ + 3-Chloroallyl aldehyde  (cytosol_0)
   Genes: kb|g.32187.CDS.4170

2. cis-3-Chloro-2-propene-1-ol:NAD+ oxidoreductase, EC 1.1.1.1
   NAD + cis-3-Chloro-2-propene-1-ol <-> NADH + H+ + cis-3-Chloroallyl aldehyde  (cytosol_0)
   Genes: kb|g.32187.CDS.4170

3. dichloromethane chloride lyase adding H2O chloride hydrolysing formaldehyde forming, EC 4.5.1.3
   H2O + Dichloromethane <-> Formaldehyde + 2 H+ + 2 Cl-  (cytosol_0)
   Genes: kb|g.32187.CDS.2042 or kb|g.32187.CDS.1440 or kb|g.32187.CDS.6290 or kb|g.32187.CDS.991 or kb|g.32187.CDS.5339 or kb|g.32187.CDS.6514 or kb|g.32187.CDS.5225 or kb|g.32187.CDS.2941 or kb|g.32187.CDS.1558 or kb|g.32187.CDS.4450 or kb|g.32187.CDS.3982 or kb|g.32187.CDS.5434 or kb|g.32187.CDS.3345 or kb|g.32187.CDS.1079 or kb|g.32187.CDS.2844 or kb|g.32187.CDS.3843 or kb|g.32187.CDS.4886 or kb|g.32187.CDS.5346 or kb|g.32187.CDS.2048 or kb|g.32187.CDS.1009 or kb|g.32187.CDS.2944 or kb|g.32187.CDS.2786 or kb|g.32187.CDS.4729 or kb|g.32187.CDS.2012 or kb|g.32187.CDS.1399 or kb|g.32187.CDS.5592 or kb|g.32187.CDS.3160 or kb|g.32187.CDS.1218 or kb|g.32187.CDS.165 or kb|g.32187.CDS.6100 or kb|g.32187.CDS.462 or kb|g.32187.CDS.3788 or kb|g.32187.CDS.1281 or kb|g.32187.CDS.2942 or kb|g.32187.CDS.1114 or kb|g.32187.CDS.762 or kb|g.32187.CDS.2809 or kb|g.32187.CDS.886 or kb|g.32187.CDS.5512 or kb|g.32187.CDS.2573 or kb|g.32187.CDS.5955 or kb|g.32187.CDS.424 or kb|g.32187.CDS.3405 or kb|g.32187.CDS.1839 or kb|g.32187.CDS.2924 or kb|g.32187.CDS.6450

Genes: kb|g.32187.CDS.4170, kb|g.32187.CDS.2042, kb|g.32187.CDS.1440, kb|g.32187.CDS.6290, kb|g.32187.CDS.991, kb|g.32187.CDS.5339, kb|g.32187.CDS.6514, kb|g.32187.CDS.5225, kb|g.32187.CDS.2941, kb|g.32187.CDS.1558, kb|g.32187.CDS.4450, kb|g.32187.CDS.3982, kb|g.32187.CDS.5434, kb|g.32187.CDS.3345, kb|g.32187.CDS.1079, kb|g.32187.CDS.2844, kb|g.32187.CDS.3843, kb|g.32187.CDS.4886, kb|g.32187.CDS.5346, kb|g.32187.CDS.2048, kb|g.32187.CDS.1009, kb|g.32187.CDS.2944, kb|g.32187.CDS.2786, kb|g.32187.CDS.4729, kb|g.32187.CDS.2012, kb|g.32187.CDS.1399, kb|g.32187.CDS.5592, kb|g.32187.CDS.3160, kb|g.32187.CDS.1218, kb|g.32187.CDS.165, kb|g.32187.CDS.6100, kb|g.32187.CDS.462, kb|g.32187.CDS.3788, kb|g.32187.CDS.1281, kb|g.32187.CDS.2942, kb|g.32187.CDS.1114, kb|g.32187.CDS.762, kb|g.32187.CDS.2809, kb|g.32187.CDS.886, kb|g.32187.CDS.5512, kb|g.32187.CDS.2573, kb|g.32187.CDS.5955, kb|g.32187.CDS.424, kb|g.32187.CDS.3405, kb|g.32187.CDS.1839, kb|g.32187.CDS.2924, kb|g.32187.CDS.6450